Cardiolipin Biosynthesis CL(18:1(11Z)/20:4(5Z,8Z,11Z,14Z)/20:4(5Z,8Z,11Z,14Z)/22:6(4Z,7Z,10Z,13Z,16Z,19Z)) (SMP0094212, PW095233)

Organism: Rattus norvegicus
Category: Metabolic

Description
Cardiolipin (CL) is an important component of the inner mitochondrial membrane where it constitutes about 20% of the total lipid composition. It is essential for the optimal function of numerous enzymes that are involved in mitochondrial energy metabolism (Wikipedia). Cardiolipin biosynthesis occurs mainly in the mitochondria, but there also exists an alternative synthesis route for CDP-diacylglycerol that takes place in the endoplasmic reticulum. This second route may supplement this pathway. All membrane-localized enzymes are coloured dark green in the image. First, dihydroxyacetone phosphate (or glycerone phosphate) from glycolysis is used by the cytosolic enzyme glycerol-3-phosphate dehydrogenase [NAD(+)] to synthesize sn-glycerol 3-phosphate. Second, the mitochondrial outer membrane enzyme glycerol-3-phosphate acyltransferase esterifies an acyl-group to the sn-1 position of sn-glycerol 3-phosphate to form 1-acyl-sn-glycerol 3-phosphate (lysophosphatidic acid or LPA). Third, the enzyme 1-acyl-sn-glycerol-3-phosphate acyltransferase converts LPA into phosphatidic acid (PA or 1,2-diacyl-sn-glycerol 3-phosphate) by esterifying an acyl-group to the sn-2 position of the glycerol backbone. PA is then transferred to the inner mitochondrial membrane to continue cardiolipin synthesis. Fourth, magnesium-dependent phosphatidate cytidylyltransferase catalyzes the conversion of PA into CDP-diacylglycerol. Fifth, CDP-diacylglycerol--glycerol-3-phosphate 3-phosphatidyltransferase synthesizes phosphatidylglycerophosphate (PGP). Sixth, phosphatidylglycerophosphatase and protein-tyrosine phosphatase dephosphorylates PGP to form phosphatidylglycerol (PG). Last, cardiolipin synthase catalyzes the synthesis of cardiolipin by transferring a phosphatidyl group from a second CDP-diacylglycerol to PG. It requires a divalent metal cation cofactor.

Reactions and transport
1. NADH + Dihydroxyacetone phosphate + Hydrogen Ion => NAD + Glycerol 3-phosphate; catalyst: Glycerol-3-phosphate dehydrogenase [NAD(+)], cytoplasmic (Gpd1l)
2. Glycerol 3-phosphate + cis-Vaccenoyl-CoA => Coenzyme A + LPA(18:1(11Z)/0:0); catalyst: Glycerol-3-phosphate acyltransferase 2, mitochondrial (Gpat2)
3. Arachidonyl-CoA + LPA(18:1(11Z)/0:0) => Coenzyme A + PA(18:1(11Z)/20:4(5Z,8Z,11Z,14Z)); catalyst: 1-acylglycerol-3-phosphate O-acyltransferase 1
4. Transport: PA(18:1(11Z)/20:4(5Z,8Z,11Z,14Z)) [Mitochondrial Outer Membrane] => PA(18:1(11Z)/20:4(5Z,8Z,11Z,14Z)) [Mitochondrial Inner Membrane]
5. Cytidine triphosphate + PA(18:1(11Z)/20:4(5Z,8Z,11Z,14Z)) => CDP-DG(18:1(11Z)/20:4(5Z,8Z,11Z,14Z)) + Pyrophosphate; catalyst: Phosphatidate cytidylyltransferase (Cds2); EC 2.7.7.41
6. CDP-DG(18:1(11Z)/20:4(5Z,8Z,11Z,14Z)) + Glycerol 3-phosphate => Cytidine monophosphate + PGP(18:1(11Z)/20:4(5Z,8Z,11Z,14Z)); catalyst: CDP-diacylglycerol--glycerol-3-phosphate 3-phosphatidyltransferase (Pgs1); EC 2.7.8.5
7. Water + PGP(18:1(11Z)/20:4(5Z,8Z,11Z,14Z)) => PG(18:1(11Z)/20:4(5Z,8Z,11Z,14Z)) + Phosphate; catalyst: Phosphatidylglycerophosphatase and protein-tyrosine phosphatase 1 (Ptpmt1)
8. CDP-DG(20:4(5Z,8Z,11Z,14Z)/22:6(4Z,7Z,10Z,13Z,16Z,19Z)) + PG(18:1(11Z)/20:4(5Z,8Z,11Z,14Z)) => Cytidine monophosphate + CL(18:1(11Z)/20:4(5Z,8Z,11Z,14Z)/20:4(5Z,8Z,11Z,14Z)/22:6(4Z,7Z,10Z,13Z,16Z,19Z)); catalyst: Cardiolipin synthase (CMP-forming) (Crls1)

Linked pathways
Glycolysis via Dihydroxyacetone phosphate

Proteins
Phosphatidate cytidylyltransferase (Cds2, G3V8W2); Phosphatidylglycerophosphatase and protein-tyrosine phosphatase 1 (Ptpmt1, G3V7B6); CDP-diacylglycerol--glycerol-3-phosphate 3-phosphatidyltransferase (Pgs1, D4A5W8); Cardiolipin synthase (CMP-forming) (Crls1, Q5U2V5); Glycerol-3-phosphate dehydrogenase [NAD(+)] (Gpd1l, D3ZAP9); Glycerol-3-phosphate acyltransferase 2, mitochondrial (Gpat2, D3ZI76); 1-acylglycerol-3-phosphate O-acyltransferase 1

Metabolites
Arachidonyl-CoA; CDP-DG(18:1(11Z)/20:4(5Z,8Z,11Z,14Z)); CDP-DG(20:4(5Z,8Z,11Z,14Z)/22:6(4Z,7Z,10Z,13Z,16Z,19Z)); CL(18:1(11Z)/20:4(5Z,8Z,11Z,14Z)/20:4(5Z,8Z,11Z,14Z)/22:6(4Z,7Z,10Z,13Z,16Z,19Z)); Coenzyme A; Cytidine monophosphate; Cytidine triphosphate; Dihydroxyacetone phosphate; Glycerol 3-phosphate; Hydrogen Ion; LPA(18:1(11Z)/0:0); NAD; NADH; PA(18:1(11Z)/20:4(5Z,8Z,11Z,14Z)); PG(18:1(11Z)/20:4(5Z,8Z,11Z,14Z)); PGP(18:1(11Z)/20:4(5Z,8Z,11Z,14Z)); Phosphate; Pyrophosphate; Water; cis-Vaccenoyl-CoA